A KEGG organism pathway
Organism: Nicotiana sylvestris (wood tobacco) (Eukaryotes > Plants > Eudicots > Nightshade family) (part 2 of 13)
Projected from a reference pathway through KEGG orthologs, so not all of it need apply to this organism.

[Reaction sequence 5]
(15) (Glc)2 (GlcNAc)2 (Man)9 (PP-Dol)1 <=> (Glc)3 (GlcNAc)2 (Man)9 (PP-Dol)1. Dolichyl D-glucosyl phosphate + G10599 <=> Dolichyl phosphate + G00008 (R06264, EC 2.4.1.256). Catalysed by alpha-1,2-glucosyltransferase: 104223128.

[Reaction sequence 6]
(1) CO2 + D-Ribulose 1,5-bisphosphate <=> 3-Phospho-D-glycerate. D-Ribulose 1,5-bisphosphate + CO2 + H2O <=> 2 3-Phospho-D-glycerate (R00024, EC 4.1.1.39). Catalysed by ribulose-bisphosphate carboxylase large chain: rbcL (3735077); ribulose-bisphosphate carboxylase small chain: 104210868, 104218335, RBCS1 (104222872), 104224205, 104240838, 104241246, 104241798, 104241799, 104246648.
(2) 3-Phospho-D-glycerate <=> 3-Phospho-D-glyceroyl phosphate. ATP + 3-Phospho-D-glycerate <=> ADP + 3-Phospho-D-glyceroyl phosphate (R01512, EC 2.7.2.3). Catalysed by phosphoglycerate kinase: 104215547, 104227335, 104238651, 104239560.
(3) 3-Phospho-D-glyceroyl phosphate <=> D-Glyceraldehyde 3-phosphate. D-Glyceraldehyde 3-phosphate + Orthophosphate + NAD+ <=> 3-Phospho-D-glyceroyl phosphate + NADH + H+ (R01061, EC 1.2.1.12). Catalysed by glyceraldehyde 3-phosphate dehydrogenase (phosphorylating): 104217736, 104229411, 104235487, 104237332, 104239159. Alternatively: D-Glyceraldehyde 3-phosphate + Orthophosphate + NADP+ <=> 3-Phospho-D-glyceroyl phosphate + NADPH + H+ (R01063, EC 1.2.1.13). Catalysed by glyceraldehyde-3-phosphate dehydrogenase (NADP+) (phosphorylating): 104229906, 104234464, 104246338.
(4) D-Glyceraldehyde 3-phosphate <=> Glycerone phosphate (R01015, EC 5.3.1.1). Catalysed by triosephosphate isomerase (TIM): 104219874, 104224725, 104235952, 104240174.
(5) D-Glyceraldehyde 3-phosphate + Glycerone phosphate <=> D-Fructose 1,6-bisphosphate. D-Fructose 1,6-bisphosphate <=> Glycerone phosphate + D-Glyceraldehyde 3-phosphate (R01068, EC 4.1.2.13). Catalysed by fructose-bisphosphate aldolase, class I: 104213252, 104217906, 104224289, 104227610, 104228370, 104236811, 104238386, 104245697.
(6) D-Fructose 1,6-bisphosphate <=> D-Fructose 6-phosphate. D-Fructose 1,6-bisphosphate + H2O <=> D-Fructose 6-phosphate + Orthophosphate (R00762, EC 3.1.3.11). Catalysed by fructose-1,6-bisphosphatase I: 104214613, 104222116, 104229474, 104232283, 104235493, 104236118.
(7) D-Fructose 6-phosphate + D-Glyceraldehyde 3-phosphate <=> D-Erythrose 4-phosphate + D-Xylulose 5-phosphate (R01067, EC 2.2.1.1). Catalysed by transketolase: 104229284, 104230044, 104234556.
(8) D-Erythrose 4-phosphate + Glycerone phosphate <=> Sedoheptulose 1,7-bisphosphate. Sedoheptulose 1,7-bisphosphate <=> Glycerone phosphate + D-Erythrose 4-phosphate (R01829, EC 4.1.2.13). Catalysed by fructose-bisphosphate aldolase, class I: 104213252, 104217906, 104224289, 104227610, 104228370, 104236811, 104238386, 104245697.
(9) From the product of step 7: D-Erythrose 4-phosphate + D-Fructose 6-phosphate <=> Sedoheptulose 7-phosphate + D-Glyceraldehyde 3-phosphate. Sedoheptulose 7-phosphate + D-Glyceraldehyde 3-phosphate <=> D-Erythrose 4-phosphate + D-Fructose 6-phosphate (R08575, EC 2.2.1.2). Catalysed by transaldolase: 104236438, 104239067.
(10) From the product of step 8: Sedoheptulose 1,7-bisphosphate <=> Sedoheptulose 7-phosphate. Sedoheptulose 1,7-bisphosphate + H2O <=> Sedoheptulose 7-phosphate + Orthophosphate (R01845, EC 3.1.3.37). Catalysed by sedoheptulose-bisphosphatase: 104226404, 104229188.
(11) Sedoheptulose 7-phosphate + D-Glyceraldehyde 3-phosphate <=> D-Ribose 5-phosphate + D-Xylulose 5-phosphate (R01641, EC 2.2.1.1). Catalysed by transketolase: 104229284, 104230044, 104234556.
(12) D-Ribose 5-phosphate <=> D-Ribulose 5-phosphate (R01056, EC 5.3.1.6). Catalysed by ribose 5-phosphate isomerase A: 104221680, 104221873, 104231662, 104239599.
(13) From the product of step 11: D-Xylulose 5-phosphate <=> D-Ribulose 5-phosphate. D-Ribulose 5-phosphate <=> D-Xylulose 5-phosphate (R01529, EC 5.1.3.1). Catalysed by ribulose-phosphate 3-epimerase: 104224676, 104244652.
(14) D-Ribulose 5-phosphate <=> D-Ribulose 1,5-bisphosphate. ATP + D-Ribulose 5-phosphate <=> ADP + D-Ribulose 1,5-bisphosphate (R01523, EC 2.7.1.19). Catalysed by phosphoribulokinase: 104231991, 104236540.

[Reaction sequence 7 (genes listed for only part of it)]
(1) L-Phenylalanine <=> trans-Cinnamate. L-Phenylalanine <=> trans-Cinnamate + Ammonia (R00697, EC 4.3.1.24). Catalysed by phenylalanine ammonia-lyase: 104212402, 104218178, 104230518, 104241192.
(2) trans-Cinnamate <=> 4-Coumarate. trans-Cinnamate + [Reduced NADPH---hemoprotein reductase] + Oxygen <=> 4-Coumarate + [Oxidized NADPH---hemoprotein reductase] + H2O (R02253, EC 1.14.14.91). Catalysed by trans-cinnamate 4-monooxygenase: 104217798, 104228366, 104244410.
(3) New starting compound: L-Tyrosine <=> 4-Coumarate. Reaction R00737. No gene is listed for this step.
(4) 4-Coumarate <=> p-Coumaroyl-CoA. ATP + 4-Coumarate + CoA <=> AMP + Diphosphate + p-Coumaroyl-CoA (R01616, EC 6.2.1.12). Catalysed by 4-coumarate--CoA ligase: 104210285, 104219753, 104234871, 104236316, 104237912, 104239352, 104243229, 104244401, 104244535, 104245015.
(5) p-Coumaroyl-CoA <=> 4-Hydroxycinnamyl aldehyde. 4-Hydroxycinnamyl aldehyde + CoA + NADP+ <=> p-Coumaroyl-CoA + NADPH + H+ (R01615, EC 1.2.1.44). Catalysed by cinnamoyl-CoA reductase: 104211097, 104214415, 104242056, 104247795.
(6) 4-Hydroxycinnamyl aldehyde <=> 4-Coumaryl alcohol. 4-Hydroxycinnamyl aldehyde + NADPH + H+ <=> 4-Coumaryl alcohol + NADP+ (R07437, EC 1.1.1.195). Catalysed by cinnamyl-alcohol dehydrogenase: 104218743, 104223677, 104225458, 104227952, 104235402, 104247225; cinnamyl-alcohol dehydrogenase: 104229604, 104238527, 104243497.
(7) From the product of step 4: p-Coumaroyl-CoA <=> 4-Coumaroylshikimate. p-Coumaroyl-CoA + Shikimate <=> CoA + 4-Coumaroylshikimate (R02416, EC 2.3.1.133). Catalysed by shikimate O-hydroxycinnamoyltransferase: 104211740, 104212932, 104217433, 104219383, 104219386, 104220132, 104221431, 104223692, 104225026, 104228407, 104229805, 104231036, 104232003, 104232368, 104235054, 104237067, 104237663, 104238103, 104244757, 104246474.
(8) 4-Coumaroylshikimate <=> 5-O-Caffeoylshikimic acid. 4-Coumaroylshikimate + [Reduced NADPH---hemoprotein reductase] + Oxygen <=> 5-O-Caffeoylshikimic acid + [Oxidized NADPH---hemoprotein reductase] + H2O (R06582, EC 1.14.14.96). Catalysed by 5-O-(4-coumaroyl)-D-quinate 3'-monooxygenase: 104216569, 104221515, 104228627, 104235549.
(9) 5-O-Caffeoylshikimic acid <=> Caffeoyl-CoA. 5-O-Caffeoylshikimic acid + CoA <=> Caffeoyl-CoA + Shikimate (R07433, EC 2.3.1.133). Catalysed by shikimate O-hydroxycinnamoyltransferase: 104211740, 104212932, 104217433, 104219383, 104219386, 104220132, 104221431, 104223692, 104225026, 104228407, 104229805, 104231036, 104232003, 104232368, 104235054, 104237067, 104237663, 104238103, 104244757, 104246474.
(10) Caffeoyl-CoA <=> Feruloyl-CoA. S-Adenosyl-L-methionine + Caffeoyl-CoA <=> S-Adenosyl-L-homocysteine + Feruloyl-CoA (R01942, EC 2.1.1.104). Catalysed by caffeoyl-CoA O-methyltransferase: 104212732, 104216099, 104226583, 104229202, 104229437, 104232565, 104232566, 104234352.
(11) Feruloyl-CoA <=> Coniferyl aldehyde. Coniferyl aldehyde + CoA + NADP+ <=> Feruloyl-CoA + NADPH + H+ (R02193, EC 1.2.1.44). Catalysed by cinnamoyl-CoA reductase: 104211097, 104214415, 104242056, 104247795.
(12) Coniferyl aldehyde <=> Coniferyl alcohol. Coniferyl alcohol + NADP+ <=> Coniferyl aldehyde + NADPH + H+ (R02593, EC 1.1.1.195). Catalysed by cinnamyl-alcohol dehydrogenase: 104218743, 104223677, 104225458, 104227952, 104235402, 104247225; cinnamyl-alcohol dehydrogenase: 104229604, 104238527, 104243497.
(13) From the product of step 11: Coniferyl aldehyde <=> 5-Hydroxyconiferaldehyde. Coniferyl aldehyde + NADPH + H+ + Oxygen <=> 5-Hydroxyconiferaldehyde + NADP+ + H2O (R06572, EC 1.14.13.-). Catalysed by ferulate-5-hydroxylase: 104215725, 104237469.
(14) 5-Hydroxyconiferaldehyde <=> Sinapoyl aldehyde. 5-Hydroxyconiferaldehyde + S-Adenosyl-L-methionine <=> Sinapoyl aldehyde + S-Adenosyl-L-homocysteine (R06576, EC 2.1.1.68). Catalysed by caffeic acid 3-O-methyltransferase / acetylserotonin O-methyltransferase / flavone 3'-O-methyltransferase: 104210365, 104213493, 104220105, 104220510, 104232532, 104247907.
(15) Sinapoyl aldehyde <=> Sinapyl alcohol. Sinapyl alcohol + NADP+ <=> Sinapoyl aldehyde + NADPH + H+ (R03918, EC 1.1.1.195). Catalysed by cinnamyl-alcohol dehydrogenase: 104218743, 104223677, 104225458, 104227952, 104235402, 104247225; cinnamyl-alcohol dehydrogenase: 104229604, 104238527, 104243497.

[Reaction sequence 8]
(1) Acetyl-CoA + Oxaloacetate <=> Citrate. Citrate + CoA <=> Acetyl-CoA + H2O + Oxaloacetate (R00351, EC 2.3.3.1). Catalysed by citrate synthase: 104228294, 104240548.
(2) Citrate <=> Isocitrate. Citrate <=> cis-Aconitate + H2O (R01325, EC 4.2.1.3). Catalysed by aconitate hydratase: 104219955, 104221546, 104235290. Then: Isocitrate <=> cis-Aconitate + H2O (R01900, EC 4.2.1.3). Catalysed by aconitate hydratase: 104219955, 104221546, 104235290. Alternatively: Citrate <=> Isocitrate (R01324, EC 4.2.1.3). Catalysed by aconitate hydratase: 104219955, 104221546, 104235290.
(3) Isocitrate <=> 2-Oxoglutarate. Isocitrate + NADP+ <=> Oxalosuccinate + NADPH + H+ (R01899, EC 1.1.1.42). Catalysed by isocitrate dehydrogenase: 104219254, 104226236, 104229811, 104233900. Then: Oxalosuccinate <=> 2-Oxoglutarate + CO2 (R00268, EC 1.1.1.42). Catalysed by isocitrate dehydrogenase: 104219254, 104226236, 104229811, 104233900. Alternatively: Isocitrate + NADP+ <=> 2-Oxoglutarate + CO2 + NADPH + H+ (R00267, EC 1.1.1.42). Catalysed by isocitrate dehydrogenase: 104219254, 104226236, 104229811, 104233900. Alternatively: Isocitrate + NAD+ <=> 2-Oxoglutarate + CO2 + NADH + H+ (R00709, EC 1.1.1.41). Catalysed by isocitrate dehydrogenase (NAD+): 104219458, 104229441, 104234078.
(4) 2-Oxoglutarate + Enzyme N6-(lipoyl)lysine => [Dihydrolipoyllysine-residue succinyltransferase] S-succinyldihydrolipoyllysine. 2-Oxoglutarate + Thiamin diphosphate <=> 3-Carboxy-1-hydroxypropyl-ThPP + CO2 (R00621, EC 1.2.4.2). Catalysed by 2-oxoglutarate dehydrogenase E1 component: 104213194, 104244628. Then: 3-Carboxy-1-hydroxypropyl-ThPP + Enzyme N6-(lipoyl)lysine <=> [Dihydrolipoyllysine-residue succinyltransferase] S-succinyldihydrolipoyllysine + Thiamin diphosphate (R03316, EC 1.2.4.2). Catalysed by 2-oxoglutarate dehydrogenase E1 component: 104213194, 104244628. Alternatively: 2-Oxoglutarate + Enzyme N6-(lipoyl)lysine <=> [Dihydrolipoyllysine-residue succinyltransferase] S-succinyldihydrolipoyllysine + CO2 (R01700, EC 1.2.4.2). Catalysed by 2-oxoglutarate dehydrogenase E1 component: 104213194, 104244628.
(5) [Dihydrolipoyllysine-residue succinyltransferase] S-succinyldihydrolipoyllysine => Succinyl-CoA + Enzyme N6-(dihydrolipoyl)lysine. Succinyl-CoA + Enzyme N6-(dihydrolipoyl)lysine <=> CoA + [Dihydrolipoyllysine-residue succinyltransferase] S-succinyldihydrolipoyllysine (R02570, EC 2.3.1.61). Catalysed by 2-oxoglutarate dehydrogenase E2 component (dihydrolipoamide succinyltransferase): 104218123, 104248227.
(6) Enzyme N6-(dihydrolipoyl)lysine <=> Enzyme N6-(lipoyl)lysine. Enzyme N6-(dihydrolipoyl)lysine + NAD+ <=> Enzyme N6-(lipoyl)lysine + NADH + H+ (R07618, EC 1.8.1.4). Catalysed by dihydrolipoyl dehydrogenase: 104214154, 104223186, 104225038, 104240233, 104246152.
(7) Succinyl-CoA <=> Succinate. GTP + Succinate + CoA <=> GDP + Orthophosphate + Succinyl-CoA (R00432, EC 6.2.1.4). Catalysed by succinyl-CoA synthetase alpha subunit: 104225736, 104230423; succinyl-CoA synthetase beta subunit: 104215869, 104238071. Alternatively: ITP + Succinate + CoA <=> IDP + Orthophosphate + Succinyl-CoA (R00727, EC 6.2.1.4). Catalysed by succinyl-CoA synthetase alpha subunit: 104225736, 104230423; succinyl-CoA synthetase beta subunit: 104215869, 104238071.
(8) Succinate <=> Fumarate. Quinone + Succinate <=> Hydroquinone + Fumarate (R02164, EC 1.3.5.1). Catalysed by succinate dehydrogenase (ubiquinone) flavoprotein subunit: 104241425; succinate dehydrogenase (ubiquinone) iron-sulfur subunit: 104211919, 104246486; succinate dehydrogenase (ubiquinone) cytochrome b560 subunit: sdh3 (27214839), sdh3 (27214871), sdh3 (27214890); succinate dehydrogenase (ubiquinone) subunit 4: 104227969.
(9) Fumarate <=> (S)-Malate. (S)-Malate <=> Fumarate + H2O (R01082, EC 4.2.1.2). Catalysed by fumarate hydratase, class II: 104227687, 104248356.
(10) (S)-Malate <=> Oxaloacetate. (S)-Malate + NAD+ <=> Oxaloacetate + NADH + H+ (R00342, EC 1.1.1.37). Catalysed by malate dehydrogenase: 104219296, 104220782, 104231246; malate dehydrogenase: 104212592, 104227965, 104228472, 104238088, 104249082.

[Reaction sequence 9]
(1) Phytyl diphosphate + Homogentisate <=> 2-Methyl-6-phytylquinol. Phytyl diphosphate + Homogentisate <=> 2-Methyl-6-phytylquinol + Diphosphate + CO2 (R07500, EC 2.5.1.115). Catalysed by homogentisate phytyltransferase / homogentisate geranylgeranyltransferase: 104224034, 104245594.
(2) 2-Methyl-6-phytylquinol <=> 2,3-Dimethyl-5-phytylquinol. 2-Methyl-6-phytylquinol + S-Adenosyl-L-methionine <=> 2,3-Dimethyl-5-phytylquinol + S-Adenosyl-L-homocysteine (R07501, EC 2.1.1.295). Catalysed by MPBQ/MSBQ methyltransferase: 104210164, 104242982.
(3) 2,3-Dimethyl-5-phytylquinol <=> gamma-Tocopherol (R07502, EC 5.5.1.24). Catalysed by tocopherol cyclase: 104221249.
(4) gamma-Tocopherol <=> alpha-Tocopherol. S-Adenosyl-L-methionine + gamma-Tocopherol <=> S-Adenosyl-L-homocysteine + alpha-Tocopherol (R07236, EC 2.1.1.95). Catalysed by tocopherol O-methyltransferase: 104241965, 104247874.
(5) From the product of step 1: 2-Methyl-6-phytylquinol <=> delta-Tocopherol (R07503, EC 5.5.1.24). Catalysed by tocopherol cyclase: 104221249.
(6) delta-Tocopherol <=> beta-Tocopherol. delta-Tocopherol + S-Adenosyl-L-methionine <=> beta-Tocopherol + S-Adenosyl-L-homocysteine (R07504, EC 2.1.1.95). Catalysed by tocopherol O-methyltransferase: 104241965, 104247874.
(7) From the substrate of step 1: Geranylgeranyl diphosphate + Homogentisate <=> 6-Geranylgeranyl-2-methylbenzene-1,4-diol. Geranylgeranyl diphosphate + Homogentisate <=> Diphosphate + 6-Geranylgeranyl-2-methylbenzene-1,4-diol + CO2 (R10708, EC 2.5.1.116). Catalysed by homogentisate phytyltransferase / homogentisate geranylgeranyltransferase: 104224034, 104245594.
(8) 6-Geranylgeranyl-2-methylbenzene-1,4-diol <=> 6-Geranylgeranyl-2,3-dimethylbenzene-1,4-diol. S-Adenosyl-L-methionine + 6-Geranylgeranyl-2-methylbenzene-1,4-diol <=> S-Adenosyl-L-homocysteine + 6-Geranylgeranyl-2,3-dimethylbenzene-1,4-diol (R10710, EC 2.1.1.295). Catalysed by MPBQ/MSBQ methyltransferase: 104210164, 104242982.
(9) 6-Geranylgeranyl-2,3-dimethylbenzene-1,4-diol <=> gamma-Tocotrienol. gamma-Tocotrienol <=> 6-Geranylgeranyl-2,3-dimethylbenzene-1,4-diol (R10624, EC 5.5.1.24). Catalysed by tocopherol cyclase: 104221249.
(10) gamma-Tocotrienol <=> alpha-Tocotrienol. S-Adenosyl-L-methionine + gamma-Tocotrienol <=> S-Adenosyl-L-homocysteine + alpha-Tocotrienol (R10491, EC 2.1.1.95). Catalysed by tocopherol O-methyltransferase: 104241965, 104247874.
(11) From the product of step 7: 6-Geranylgeranyl-2-methylbenzene-1,4-diol <=> delta-Tocotrienol. delta-Tocotrienol <=> 6-Geranylgeranyl-2-methylbenzene-1,4-diol (R10623, EC 5.5.1.24). Catalysed by tocopherol cyclase: 104221249.
(12) delta-Tocotrienol <=> beta-Tocotrienol. S-Adenosyl-L-methionine + delta-Tocotrienol <=> S-Adenosyl-L-homocysteine + beta-Tocotrienol (R10492, EC 2.1.1.95). Catalysed by tocopherol O-methyltransferase: 104241965, 104247874.

[Reaction sequence 10 (genes listed for only part of it)]
(1) GTP <=> Formamidopyrimidine nucleoside triphosphate. GTP + H2O <=> Formamidopyrimidine nucleoside triphosphate (R00428, EC 3.5.4.16). Catalysed by GTP cyclohydrolase IA: 104235303.
(2) Formamidopyrimidine nucleoside triphosphate <=> 2,5-Diaminopyrimidine nucleoside triphosphate. Formamidopyrimidine nucleoside triphosphate + H2O <=> 2,5-Diaminopyrimidine nucleoside triphosphate + Formate (R05046, EC 3.5.4.16). Catalysed by GTP cyclohydrolase IA: 104235303.
(3) 2,5-Diaminopyrimidine nucleoside triphosphate <=> 2,5-Diamino-6-(5'-triphosphoryl-3',4'-trihydroxy-2'-oxopentyl)-amino-4-oxopyrimidine (R05048, EC 3.5.4.16). Catalysed by GTP cyclohydrolase IA: 104235303.
(4) 2,5-Diamino-6-(5'-triphosphoryl-3',4'-trihydroxy-2'-oxopentyl)-amino-4-oxopyrimidine <=> 7,8-Dihydroneopterin 3'-triphosphate. 7,8-Dihydroneopterin 3'-triphosphate + H2O <=> 2,5-Diamino-6-(5'-triphosphoryl-3',4'-trihydroxy-2'-oxopentyl)-amino-4-oxopyrimidine (R04639, EC 3.5.4.16). Catalysed by GTP cyclohydrolase IA: 104235303.
(5) 7,8-Dihydroneopterin 3'-triphosphate <=> Dihydroneopterin phosphate. Reaction R04638. No gene is listed for this step.
(6) Dihydroneopterin phosphate <=> 7,8-Dihydroneopterin. Reaction R04621. No gene is listed for this step.
  Alternative to steps 5-6: 7,8-Dihydroneopterin 3'-triphosphate <=> 7,8-Dihydroneopterin. 7,8-Dihydroneopterin 3'-triphosphate + 3 H2O <=> 7,8-Dihydroneopterin + 3 Orthophosphate (R04620, EC 3.1.3.1). Catalysed by alkaline phosphatase D: 104243933.
(7) 7,8-Dihydroneopterin <=> 6-(Hydroxymethyl)-7,8-dihydropterin. 7,8-Dihydroneopterin <=> Glycolaldehyde + 6-(Hydroxymethyl)-7,8-dihydropterin (R03504, EC 4.1.2.25). Catalysed by 7,8-dihydroneopterin aldolase/epimerase/oxygenase: 104227093, 104235873.
(8) 6-(Hydroxymethyl)-7,8-dihydropterin <=> 6-Hydroxymethyl-7,8-dihydropterin diphosphate. ATP + 6-(Hydroxymethyl)-7,8-dihydropterin <=> AMP + 6-Hydroxymethyl-7,8-dihydropterin diphosphate (R03503, EC 2.7.6.3). Catalysed by 2-amino-4-hydroxy-6-hydroxymethyldihydropteridine diphosphokinase / dihydropteroate synthase: 104234368.
(9) From the product of step 7: 6-(Hydroxymethyl)-7,8-dihydropterin <=> Dihydropteroate. 6-(Hydroxymethyl)-7,8-dihydropterin + 4-Aminobenzoate <=> Dihydropteroate + H2O (R03066, EC 2.5.1.15). Catalysed by 2-amino-4-hydroxy-6-hydroxymethyldihydropteridine diphosphokinase / dihydropteroate synthase: 104234368.
(10) From the product of step 8: 6-Hydroxymethyl-7,8-dihydropterin diphosphate <=> Dihydropteroate. 6-Hydroxymethyl-7,8-dihydropterin diphosphate + 4-Aminobenzoate <=> Diphosphate + Dihydropteroate (R03067, EC 2.5.1.15). Catalysed by 2-amino-4-hydroxy-6-hydroxymethyldihydropteridine diphosphokinase / dihydropteroate synthase: 104234368.
(11) Dihydropteroate <=> Dihydrofolate. ATP + Dihydropteroate + L-Glutamate <=> ADP + Orthophosphate + Dihydrofolate (R02237, EC 6.3.2.12, 6.3.2.17). Catalysed by folylpolyglutamate synthase: 104224478, 104233156; dihydrofolate synthase: 104211315.
(12) Dihydrofolate <=> Tetrahydrofolate. Tetrahydrofolate + NAD+ <=> Dihydrofolate + NADH + H+ (R00936, EC 1.5.1.3). Catalysed by dihydrofolate reductase / thymidylate synthase: 104226167, 104246758. Alternatively: Tetrahydrofolate + NADP+ <=> Dihydrofolate + NADPH + H+ (R00939, EC 1.5.1.3). Catalysed by dihydrofolate reductase / thymidylate synthase: 104226167, 104246758.

[Reaction sequence 11]
(1) beta-D-Glucose 6-phosphate <=> D-Glucono-1,5-lactone 6-phosphate. beta-D-Glucose 6-phosphate + NADP+ <=> D-Glucono-1,5-lactone 6-phosphate + NADPH + H+ (R02736, EC 1.1.1.363, 1.1.1.49). Catalysed by glucose-6-phosphate 1-dehydrogenase: 104215888, 104224772, 104231008, 104237556. Alternatively: beta-D-Glucose 6-phosphate + NAD+ <=> D-Glucono-1,5-lactone 6-phosphate + NADH + H+ (R10907, EC 1.1.1.363). Catalysed by glucose-6-phosphate 1-dehydrogenase: 104215888, 104224772, 104231008, 104237556.
(2) D-Glucono-1,5-lactone 6-phosphate <=> 6-Phospho-D-gluconate. D-Glucono-1,5-lactone 6-phosphate + H2O <=> 6-Phospho-D-gluconate (R02035, EC 3.1.1.31). Catalysed by 6-phosphogluconolactonase: 104215398, 104220178, 104221059, 104221061, 104233376, 104233663, 104234370, 104237092, 104244386.
(3) 6-Phospho-D-gluconate <=> D-Ribulose 5-phosphate. 6-Phospho-D-gluconate + NADP+ <=> D-Ribulose 5-phosphate + CO2 + NADPH + H+ (R01528, EC 1.1.1.44). Catalysed by 6-phosphogluconate dehydrogenase: 104223882, 104224394, 104237438. Alternatively: 6-Phospho-D-gluconate + NAD+ <=> D-Ribulose 5-phosphate + CO2 + NADH + H+ (R10221, EC 1.1.1.343). Catalysed by 6-phosphogluconate dehydrogenase: 104223882, 104224394, 104237438.
(4) D-Ribulose 5-phosphate <=> D-Xylulose 5-phosphate. Reaction R01529 (104224676, 104244652), as in step 13 of reaction sequence 6.
(5) From the product of step 3: D-Ribulose 5-phosphate <=> D-Ribose 5-phosphate. Reaction R01056 (104221680, 104221873, 104231662, 104239599), as in step 12 of reaction sequence 6.
(6) D-Ribose 5-phosphate + D-Xylulose 5-phosphate <=> Sedoheptulose 7-phosphate + D-Glyceraldehyde 3-phosphate. Reaction R01641 (104229284, 104230044, 104234556), as in step 11 of reaction sequence 6.
(7) Sedoheptulose 7-phosphate + D-Glyceraldehyde 3-phosphate <=> D-Erythrose 4-phosphate + D-Fructose 6-phosphate. Reaction R08575 (104236438, 104239067), as in step 9 of reaction sequence 6.
(8) D-Erythrose 4-phosphate + D-Xylulose 5-phosphate <=> D-Fructose 6-phosphate + D-Glyceraldehyde 3-phosphate. Reaction R01067 (104229284, 104230044, 104234556), as in step 7 of reaction sequence 6.
(9) D-Fructose 6-phosphate <=> alpha-D-Glucose 6-phosphate. alpha-D-Glucose 6-phosphate <=> D-Fructose 6-phosphate (R13199, EC 5.3.1.9). Catalysed by glucose-6-phosphate isomerase: 104220853, 104225311.
(10) alpha-D-Glucose 6-phosphate <=> beta-D-Glucose 6-phosphate (R02739, EC 5.1.3.15, 5.3.1.9). Catalysed by glucose-6-phosphate 1-epimerase: 104222734, 104236782, 104239701, 104240610, 104241468, 104245931, 104248270; glucose-6-phosphate isomerase: 104220853, 104225311.

[Reaction sequence 12]
(1) Pyruvate <=> (S)-2-Acetolactate. (S)-2-Acetolactate + CO2 <=> 2 Pyruvate (R00226, EC 2.2.1.6). Catalysed by acetolactate synthase I/II/III large subunit: 104220509; acetolactate synthase I/III small subunit: 104231515, 104236392.
(2) (S)-2-Acetolactate <=> 3-Hydroxy-3-methyl-2-oxobutanoic acid (R05071, EC 1.1.1.86). Catalysed by ketol-acid reductoisomerase: 104217500, 104242379.
(3) 3-Hydroxy-3-methyl-2-oxobutanoic acid => (R)-2,3-Dihydroxy-3-methylbutanoate. (R)-2,3-Dihydroxy-3-methylbutanoate + NADP+ <=> 3-Hydroxy-3-methyl-2-oxobutanoic acid + NADPH + H+ (R04440, EC 1.1.1.86). Catalysed by ketol-acid reductoisomerase: 104217500, 104242379.
  Alternative to steps 2-3: (S)-2-Acetolactate => (R)-2,3-Dihydroxy-3-methylbutanoate. (R)-2,3-Dihydroxy-3-methylbutanoate + NADP+ <=> (S)-2-Acetolactate + NADPH + H+ (R04439, EC 1.1.1.86). Catalysed by ketol-acid reductoisomerase: 104217500, 104242379.
(4) (R)-2,3-Dihydroxy-3-methylbutanoate <=> 3-Methyl-2-oxobutanoic acid. (R)-2,3-Dihydroxy-3-methylbutanoate <=> 3-Methyl-2-oxobutanoic acid + H2O (R04441, EC 4.2.1.9). Catalysed by dihydroxy-acid dehydratase: 104249680.
(5) 3-Methyl-2-oxobutanoic acid <=> L-Valine. L-Valine + 2-Oxoglutarate <=> 3-Methyl-2-oxobutanoic acid + L-Glutamate (R01214, EC 2.6.1.42). Catalysed by branched-chain amino acid aminotransferase: 104211981, 104214635, 104223526, 104226109, 104246287, 104246445, 104247520.
(6) New starting compound: 2-Oxobutanoate <=> (S)-2-Aceto-2-hydroxybutanoate. Pyruvate + 2-Oxobutanoate <=> (S)-2-Aceto-2-hydroxybutanoate + CO2 (R08648, EC 2.2.1.6). Catalysed by acetolactate synthase I/II/III large subunit: 104220509; acetolactate synthase I/III small subunit: 104231515, 104236392.
(7) (S)-2-Aceto-2-hydroxybutanoate <=> (R)-3-Hydroxy-3-methyl-2-oxopentanoate (R05069, EC 1.1.1.86). Catalysed by ketol-acid reductoisomerase: 104217500, 104242379.
(8) (R)-3-Hydroxy-3-methyl-2-oxopentanoate => (R)-2,3-Dihydroxy-3-methylpentanoate. (R)-2,3-Dihydroxy-3-methylpentanoate + NADP+ <=> (R)-3-Hydroxy-3-methyl-2-oxopentanoate + NADPH + H+ (R05068, EC 1.1.1.86). Catalysed by ketol-acid reductoisomerase: 104217500, 104242379.
(9) (R)-2,3-Dihydroxy-3-methylpentanoate <=> (S)-3-Methyl-2-oxopentanoic acid. (R)-2,3-Dihydroxy-3-methylpentanoate <=> (S)-3-Methyl-2-oxopentanoic acid + H2O (R05070, EC 4.2.1.9). Catalysed by dihydroxy-acid dehydratase: 104249680.
(10) (S)-3-Methyl-2-oxopentanoic acid <=> L-Isoleucine. L-Isoleucine + 2-Oxoglutarate <=> (S)-3-Methyl-2-oxopentanoic acid + L-Glutamate (R02199, EC 2.6.1.42). Catalysed by branched-chain amino acid aminotransferase: 104211981, 104214635, 104223526, 104226109, 104246287, 104246445, 104247520.

[Reaction sequence 13]
(1) alpha-D-Glucose <=> alpha-D-Glucose 6-phosphate. ATP + alpha-D-Glucose <=> ADP + alpha-D-Glucose 6-phosphate (R01786, EC 2.7.1.1). Catalysed by hexokinase: 104221855, 104226913, 104229795, 104241776, 104244840, 104248401.
(2) alpha-D-Glucose 6-phosphate <=> D-Fructose 6-phosphate. Reaction R13199 (104220853, 104225311), as in step 9 of reaction sequence 11.
(3) D-Fructose 6-phosphate <=> D-Fructose 1,6-bisphosphate. ATP + D-Fructose 6-phosphate <=> ADP + D-Fructose 1,6-bisphosphate (R00756, EC 2.7.1.11). Catalysed by 6-phosphofructokinase 1: 104210310, 104211414, 104215743, 104228585, 104233509, 104235867, 104249594.
(4) D-Fructose 1,6-bisphosphate <=> Glycerone phosphate + D-Glyceraldehyde 3-phosphate. Reaction R01068 (104213252, 104217906, 104224289, 104227610, 104228370, 104236811, 104238386, 104245697), as in step 5 of reaction sequence 6.
(5) Glycerone phosphate <=> D-Glyceraldehyde 3-phosphate. Reaction R01015 (104219874, 104224725, 104235952, 104240174), as in step 4 of reaction sequence 6.
(6) D-Glyceraldehyde 3-phosphate <=> 3-Phospho-D-glyceroyl phosphate. Reaction R01061 (104217736, 104229411, 104235487, 104237332, 104239159), as in step 3 of reaction sequence 6. Alternatively: Reaction R01063 (104229906, 104234464, 104246338), as in step 3 of reaction sequence 6.
(7) 3-Phospho-D-glyceroyl phosphate <=> 3-Phospho-D-glycerate. Reaction R01512 (104215547, 104227335, 104238651, 104239560), as in step 2 of reaction sequence 6.
(8) 3-Phospho-D-glycerate <=> 2-Phospho-D-glycerate. 2-Phospho-D-glycerate <=> 3-Phospho-D-glycerate (R01518, EC 5.4.2.11, 5.4.2.12). Catalysed by 2,3-bisphosphoglycerate-dependent phosphoglycerate mutase: 104212864, 104214521, 138891294; 2,3-bisphosphoglycerate-independent phosphoglycerate mutase: 104217145; 2,3-bisphosphoglycerate-dependent phosphoglycerate mutase: 104230781, 104244360.
(9) 2-Phospho-D-glycerate <=> Phosphoenolpyruvate. 2-Phospho-D-glycerate <=> Phosphoenolpyruvate + H2O (R00658, EC 4.2.1.11). Catalysed by enolase 1/2/3: 104214137, 104215959, 104228059.
(10) Phosphoenolpyruvate <=> Pyruvate. ATP + Pyruvate <=> ADP + Phosphoenolpyruvate (R00200, EC 2.7.1.40). Catalysed by pyruvate kinase: 104210658, 104216056, 104218836, 104225052, 104233810, 104235091, 104235209, 104236308, 104239800, 104241242, 104242594, 104242815.

[Reaction sequence 14 (genes listed for only part of it)]
(1) Geranylgeranyl diphosphate <=> Prephytoene diphosphate. 2 Geranylgeranyl diphosphate <=> Diphosphate + Prephytoene diphosphate (R02065, EC 2.5.1.32). Catalysed by 15-cis-phytoene synthase: 104210118, 104221141, 104225467.
(2) Prephytoene diphosphate <=> 15-cis-Phytoene. Prephytoene diphosphate <=> Diphosphate + 15-cis-Phytoene (R04218, EC 2.5.1.32). Catalysed by 15-cis-phytoene synthase: 104210118, 104221141, 104225467.
(3) 15-cis-Phytoene <=> 15,9'-dicis-Phytofluene. 15-cis-Phytoene + Plastoquinone <=> 15,9'-dicis-Phytofluene + Plastoquinol (R09653, EC 1.3.5.5). Catalysed by 15-cis-phytoene desaturase: 104248773.
(4) 15,9'-dicis-Phytofluene <=> 9,15,9'-tricis-zeta-Carotene. 15,9'-dicis-Phytofluene + Plastoquinone <=> 9,15,9'-tricis-zeta-Carotene + Plastoquinol (R09654, EC 1.3.5.5). Catalysed by 15-cis-phytoene desaturase: 104248773.
(5) 9,15,9'-tricis-zeta-Carotene <=> 9,9'-dicis-zeta-Carotene (R09655, EC 5.2.1.12). Catalysed by zeta-carotene isomerase: 104238890.
(6) 9,9'-dicis-zeta-Carotene <=> 7,9,9'-tricis-Neurosporene. 9,9'-dicis-zeta-Carotene + Quinone <=> 7,9,9'-tricis-Neurosporene + Hydroquinone (R09656, EC 1.3.5.6). Catalysed by zeta-carotene desaturase: 104239912.
(7) 7,9,9'-tricis-Neurosporene <=> 7,9,7',9'-tetracis-Lycopene. 7,9,9'-tricis-Neurosporene + Quinone <=> 7,9,7',9'-tetracis-Lycopene + Hydroquinone (R09658, EC 1.3.5.6). Catalysed by zeta-carotene desaturase: 104239912.
(8) 7,9,7',9'-tetracis-Lycopene <=> Lycopene (R07512, EC 5.2.1.13). Catalysed by prolycopene isomerase: 104243683.
(9) From the product of step 2: 15-cis-Phytoene <=> all-trans-Phytofluene. Reaction R09692. No gene is listed for this step.
(10) all-trans-Phytofluene <=> all-trans-zeta-Carotene. all-trans-Phytofluene + Acceptor <=> all-trans-zeta-Carotene + Reduced acceptor (R04787, EC 1.3.5.5). Catalysed by 15-cis-phytoene desaturase: 104248773.
(11) all-trans-zeta-Carotene <=> all-trans-Neurosporene. all-trans-zeta-Carotene + Reduced acceptor + Oxygen <=> all-trans-Neurosporene + 2 H2O + Acceptor (R04798, EC 1.3.5.6). Catalysed by zeta-carotene desaturase: 104239912.
(12) all-trans-Neurosporene <=> Lycopene. all-trans-Neurosporene + Reduced acceptor + Oxygen <=> Lycopene + Acceptor + 2 H2O (R04800, EC 1.3.5.6). Catalysed by zeta-carotene desaturase: 104239912.

[Reaction sequence 15]
(1) D-Ribulose 1,5-bisphosphate <=> 2-Phosphoglycolate + 3-Phospho-D-glycerate. D-Ribulose 1,5-bisphosphate + Oxygen <=> 3-Phospho-D-glycerate + 2-Phosphoglycolate (R03140, EC 4.1.1.39). Catalysed by ribulose-bisphosphate carboxylase large chain: rbcL; ribulose-bisphosphate carboxylase small chain: 104210868, 104218335, RBCS1, 104224205, 104240838, 104241246, 104241798, 104241799, 104246648.
(2) 2-Phosphoglycolate <=> Glycolate. 2-Phosphoglycolate + H2O <=> Glycolate + Orthophosphate (R01334, EC 3.1.3.18). Catalysed by phosphoglycolate phosphatase: 104216150, 104230902.
(3) Glycolate + Oxygen <=> Glyoxylate + Hydrogen peroxide (R00475, EC 1.1.3.15). Catalysed by (S)-2-hydroxy-acid oxidase: 104227759, 104232443, 104238841, 104245167, 104249669, 104249671.
(4) Hydrogen peroxide => Oxygen. 2 Hydrogen peroxide <=> Oxygen + 2 H2O (R00009, EC 1.11.1.6). Catalysed by catalase: 104223749, 104239443, 104241039, 104241240.

Name of this pathway: Metabolic pathways - Nicotiana sylvestris (wood tobacco)
KEGG pathway nsy01100
